# Inositol phosphate metabolism - Serratia sp. NGAS9
KEGG pathway sern00562
Organism: Serratia sp. NGAS9 (Prokaryotes > Bacteria > Enterobacteria > Serratia)
Projected from a reference pathway through KEGG orthologs, so not all of it need apply to this organism.
Only part of this genome's gene assignments is listed here.
Class: Metabolism > Carbohydrate metabolism

## Reactions
- 2-Deoxy-5-keto-D-gluconic acid => 2-Deoxy-5-keto-D-gluconic acid 6-phosphate. 2-Deoxy-5-keto-D-gluconic acid + ATP <=> 2-Deoxy-5-keto-D-gluconic acid 6-phosphate + ADP (R05661, EC 2.7.1.92). Catalysed by 5-dehydro-2-deoxygluconokinase: iolC (GUC32_23055).
- 3-Oxopropanoate => Acetyl-CoA. 3-Oxopropanoate + CoA + NAD+ <=> Acetyl-CoA + CO2 + NADH + H+ (R00705, EC 1.2.1.18, 1.2.1.27). Catalysed by malonate-semialdehyde dehydrogenase (acetylating) / methylmalonate-semialdehyde dehydrogenase: mmsA (GUC32_02660), mmsA (GUC32_23070).
- 3-Oxopropanoate => Acetyl-CoA. 3-Oxopropanoate + CoA + NADP+ <=> Acetyl-CoA + CO2 + NADPH + H+ (R00706, EC 1.2.1.18). Catalysed by malonate-semialdehyde dehydrogenase (acetylating) / methylmalonate-semialdehyde dehydrogenase: mmsA.
- Glycerone phosphate => D-Glyceraldehyde 3-phosphate. D-Glyceraldehyde 3-phosphate <=> Glycerone phosphate (R01015, EC 5.3.1.1). Catalysed by triosephosphate isomerase (TIM): tpiA (GUC32_23700).
